Reactions with no subsystem in an organism or community that the file does not name (part 11 of 15)
Subsystem of gmx (ericamanga/SoybeanSeedModel), a genome-scale metabolic model of an organism or community that the file does not name. It holds 2669 reactions and 6126 genes.

- H2O + GDP -> H+ + phosphate + GMP in the cytosol. GUANOSINE-DIPHOSPHATASE-RXN, no gene assigned.
- GTP -> diphosphate + cyclic-GMP in the cytosol. GUANYLCYC-RXN, encoded by GLYMA.18G032000 or GLYMA.11G225300.
- 3 H+ + phosphate + 3 diphosphate + 3 AMP -> sn-glycerol 3-phosphate + 3 ATP in the cytosol. Glycerol_3P_biomass, no gene assigned. Closed in the default model.
- H2O + ATP -> phosphate + ADP + Pumped-PROTON_c in the cytosol. H+ ATPase c, no gene assigned.
- Pumped-PROTON_c -> H+ + CA+2_c in the cytosol. Ca_tx, no gene assigned. Closed in the default model.
- Pumped-PROTON_c -> H+ + beta;-D-glucose in the cytosol. GLC_tx, no gene assigned.
- Pumped-PROTON_c -> H+ + K+_c in the cytosol. K_tx, no gene assigned. Closed in the default model.
- Pumped-PROTON_c -> H+ + MG+2_c in the cytosol. Mg_tx, no gene assigned. Closed in the default model.
- 2 Pumped-PROTON_c <-> 2 H+ + nitrate in the cytosol. NO3_tx, no gene assigned.
- H+ + NADH + nitrate -> NAD + H2O + Nitrite in the cytosol. NITRATE-REDUCTASE-NADH-RXN, encoded by GLYMA.06G109200 or GLYMA.14G164900 or GLYMA.13G084000 or GLYMA.14G165000 or GLYMA.02G169500 or GLYMA.13G083800.
- 3 Pumped-PROTON_c -> 3 H+ + phosphate in the cytosol. Pi_tx, no gene assigned. Closed in the default model.
- Pumped-PROTON_c -> H+ + sucrose in the cytosol. Sucrose_tx, no gene assigned.
- ATP + AMINO-OH-HYDROXYMETHYL-DIHYDROPTERIDINE_m -> H+ + AMP + (2-amino-4-hydroxy-7,8-dihydropteridin-6-yl)methyl diphosphate in the mitochondrion. H2PTERIDINEPYROPHOSPHOKIN-RXN, encoded by GLYMA.02G120400 or GLYMA.01G062200.
- (2-amino-4-hydroxy-7,8-dihydropteridin-6-yl)methyl diphosphate + P-AMINO-BENZOATE_m -> 7,8-dihydropteroate + diphosphate in the mitochondrion. H2PTEROATESYNTH-RXN, no gene assigned.
- H+ + L-histidine -> CO2 + histamine in the cytosol. HISTIDINE-DECARBOXYLASE-RXN, encoded by GLYMA.03G071300 or GLYMA.20G166000 or GLYMA.20G165900 or GLYMA.10G226100 or GLYMA.08G076400 or GLYMA.18G290500 or GLYMA.10G226200 or GLYMA.10G227600 or GLYMA.15G050600 or GLYMA.08G181700.
- H2O + (R)-3-((R)-3-hydroxybutanoyloxy)-butanoate -> H+ + 2 (R)-3-hydroxybutanoate in the cytosol. HYDROXYBUTYRATE-DIMER-HYDROLASE-RXN, encoded by GLYMA.06G267100.
- NADPH + H+ + hydroxypyruvate -> NADP + Glycerate in the plastid. HYDROXYPYRUVATE-REDUCTASE-RXN, encoded by GLYMA.07G081800 or GLYMA.04G110700 or GLYMA.07G082100 or GLYMA.03G020000 or GLYMA.03G019900 or GLYMA.07G082000 or GLYMA.10G281400 or GLYMA.08G205000 or GLYMA.20G107800 or GLYMA.07G081900 or GLYMA.07G019900 or GLYMA.18G237800 or GLYMA.09G255200.
- ATP + Glycerate -> H+ + ADP + 3-phospho-D-glycerate in the plastid. GLY3KIN-RXN, encoded by GLYMA.13G361400 or GLYMA.15G012500.
- oxygen + H2O + indole acetaldehyde -> H+ + hydrogen peroxide + indole-3-acetate in the cytosol. INDOLE-3-ACETALDEHYDE-OXIDASE-RXN, encoded by GLYMA.02G272200 or GLYMA.14G045100 or GLYMA.02G272400.
- H2O + diphosphate -> H+ + 2 phosphate in the cytosol. INORGPYROPHOSPHAT-RXN, encoded by GLYMA.08G195100 or GLYMA.13G351700 or GLYMA.07G011900 or GLYMA.13G060200 or GLYMA.08G029600 or GLYMA.07G011700 or GLYMA.15G023100 or GLYMA.08G195000 or GLYMA.15G023000 or GLYMA.13G351600 or GLYMA.08G194900 or GLYMA.07G011800 or GLYMA.19G026600 or GLYMA.05G042100 or GLYMA.12G002600 or GLYMA.11G141400 or GLYMA.03G172700 or GLYMA.13G253600 or GLYMA.10G147500 or GLYMA.19G261100 or GLYMA.08G225500 or GLYMA.13G132400 or GLYMA.16G017200 or GLYMA.08G214300 or GLYMA.03G262000 or GLYMA.15G061300 or GLYMA.02G209900 or GLYMA.01G172400 or GLYMA.10G044700 or GLYMA.20G098300 or GLYMA.13G162800 or GLYMA.19G173600 or GLYMA.07G028500 or GLYMA.02G157000 or GLYMA.11G070800 or GLYMA.07G048300 or GLYMA.18G110900 or GLYMA.07G001500 or GLYMA.04G028800 or GLYMA.U010400 or GLYMA.18G135600 or GLYMA.17G108500.
- H2O + diphosphate -> H+ + 2 phosphate in the plastid. INORGPYROPHOSPHAT-RXN, encoded by GLYMA.08G195100 or GLYMA.13G351700 or GLYMA.07G011900 or GLYMA.13G060200 or GLYMA.08G029600 or GLYMA.07G011700 or GLYMA.15G023100 or GLYMA.08G195000 or GLYMA.15G023000 or GLYMA.13G351600 or GLYMA.08G194900 or GLYMA.07G011800 or GLYMA.19G026600 or GLYMA.05G042100 or GLYMA.12G002600 or GLYMA.11G141400 or GLYMA.03G172700 or GLYMA.13G253600 or GLYMA.10G147500 or GLYMA.19G261100 or GLYMA.08G225500 or GLYMA.13G132400 or GLYMA.16G017200 or GLYMA.08G214300 or GLYMA.03G262000 or GLYMA.15G061300 or GLYMA.02G209900 or GLYMA.01G172400 or GLYMA.10G044700 or GLYMA.20G098300 or GLYMA.13G162800 or GLYMA.19G173600 or GLYMA.07G028500 or GLYMA.02G157000 or GLYMA.11G070800 or GLYMA.07G048300 or GLYMA.18G110900 or GLYMA.07G001500 or GLYMA.04G028800 or GLYMA.U010400 or GLYMA.18G135600 or GLYMA.17G108500.
- H2O + diphosphate -> H+ + 2 Phosphate in the peroxisome. INORGPYROPHOSPHAT-RXN, encoded by GLYMA.08G195100 or GLYMA.13G351700 or GLYMA.07G011900 or GLYMA.13G060200 or GLYMA.08G029600 or GLYMA.07G011700 or GLYMA.15G023100 or GLYMA.08G195000 or GLYMA.15G023000 or GLYMA.13G351600 or GLYMA.08G194900 or GLYMA.07G011800 or GLYMA.19G026600 or GLYMA.05G042100 or GLYMA.12G002600 or GLYMA.11G141400 or GLYMA.03G172700 or GLYMA.13G253600 or GLYMA.10G147500 or GLYMA.19G261100 or GLYMA.08G225500 or GLYMA.13G132400 or GLYMA.16G017200 or GLYMA.08G214300 or GLYMA.03G262000 or GLYMA.15G061300 or GLYMA.02G209900 or GLYMA.01G172400 or GLYMA.10G044700 or GLYMA.20G098300 or GLYMA.13G162800 or GLYMA.19G173600 or GLYMA.07G028500 or GLYMA.02G157000 or GLYMA.11G070800 or GLYMA.07G048300 or GLYMA.18G110900 or GLYMA.07G001500 or GLYMA.04G028800 or GLYMA.U010400 or GLYMA.18G135600 or GLYMA.17G108500.
- chorismate <-> isochorismate in the cytosol. ISOCHORSYN-RXN, encoded by GLYMA.03G070600 or GLYMA.01G104100.
- THREO-DS-ISO-CITRATE_x -> Glyoxalate + Succinate in the peroxisome. ISOCIT-CLEAV-RXN, encoded by GLYMA.05G074000 or GLYMA.06G303200 or GLYMA.12G100500.
- NADP+ + THREO-DS-ISO-CITRATE_x -> 2-KETOGLUTARATE_x + CARBON-DIOXIDE_x + NADPH in the peroxisome. ISOCITDEH-RXN, encoded by GLYMA.02G241200 or GLYMA.08G160500 or GLYMA.05G005300 or GLYMA.15G266700 or GLYMA.19G005100 or GLYMA.14G211000.
- NAD + (-)-trans-isopiperitenol -> H+ + NADH + (-)-isopiperitenone in the cytosol. ISOPIPERITENOL-DEHYDROGENASE-RXN, encoded by GLYMA.04G174600 or GLYMA.06G190100 or GLYMA.04G003400 or GLYMA.04G003300.
- 2-dehydro-3-deoxy-D-gluconate 6-phosphate -> pyruvate + D-glyceraldehyde 3-phosphate in the cytosol. KDPGALDOL-RXN, encoded by GLYMA.02G173800 or GLYMA.18G256300 or GLYMA.09G240200.
- H2O + 3'-ketolactose -> beta;-D-glucose + 3-keto-beta;-D-galactose in the cytosol. 3-ketolactose hydrolase, encoded by GLYMA.08G002500 or GLYMA.06G157300 or GLYMA.05G194900 or GLYMA.04G208400.
- ATP + L-ARABINOSE_c -> H+ + ADP + beta;-L-arabinose 1-phosphate in the cytosol. L-ARABINOKINASE-RXN, encoded by GLYMA.14G138300 or GLYMA.17G194400.
- H+ + UTP + beta;-L-arabinose 1-phosphate -> diphosphate + UDP-beta;-L-arabinopyranose in the cytosol. RXN-7401, encoded by GLYMA.06G118100 or GLYMA.04G245100.
- UDP-beta;-L-arabinofuranose <-> UDP-beta;-L-arabinopyranose in the cytosol. RXN-11552, encoded by GLYMA.09G252600 or GLYMA.13G053000 or GLYMA.18G272200 or GLYMA.04G159700 or GLYMA.08G249900 or GLYMA.06G205600 or GLYMA.19G033800 or GLYMA.02G120900 or GLYMA.18G240100 or GLYMA.01G063000.
- UDP-beta;-L-arabinopyranose <-> UDP-alpha;-D-xylose in the cytosol. UDP-ARABINOSE-4-EPIMERASE-RXN, encoded by GLYMA.09G030300 or GLYMA.05G170300 or GLYMA.15G136000 or GLYMA.08G128500 or GLYMA.05G204700 or GLYMA.08G011800 or GLYMA.05G088200.
- UDP-alpha;-D-xylose -> H+ + UDP + XYLAN in the cytosol. RXN_9104_c, encoded by GLYMA.12G017600 or GLYMA.04G082100 or GLYMA.14G029200 or GLYMA.09G119000 or GLYMA.19G214100 or GLYMA.03G217500 or GLYMA.11G010400 or GLYMA.01G232500 or GLYMA.02G286100 or GLYMA.06G083800 or GLYMA.06G091200 or GLYMA.09G208200 or GLYMA.01G014000 or GLYMA.10G050100 or GLYMA.16G095800 or GLYMA.07G019600 or GLYMA.13G137600 or GLYMA.04G089300 or GLYMA.11G053000 or GLYMA.03G178300 or GLYMA.01G189200 or GLYMA.05G096600 or GLYMA.17G168400 or GLYMA.19G179100 or GLYMA.U001300.
- H2O + XYLAN -> a D-xylopyranose in the cytosol. RXN0_5001_c, encoded by GLYMA.01G081300 or GLYMA.10G274700 or GLYMA.08G262800.
- NADP+ + a D-xylopyranose <-> H+ + NADPH + D-xylonolactone in the cytosol. D-XYLOSE-1-DEHYDROGENASE-NADP+-RXN, encoded by GLYMA.09G159400 or GLYMA.02G076500.
- aldehydo-D-xylose <-> a D-xylopyranose in the cytosol. RXN-14503, no gene assigned.
- NADP+ + xylitol <-> H+ + NADPH + a D-xylopyranose in the cytosol. NADPH-dependent D-xylose reductase, no gene assigned.
- a D-xylopyranose -> D-xylulose in the cytosol. XYLISOM-RXN, encoded by GLYMA.17G066200.
- L-ASPARTATE_p + oxygen -> H+ + hydrogen peroxide + alpha;-iminosuccinate in the plastid. L-ASPARTATE-OXID-RXN, encoded by GLYMA.05G007600.
- NAD + L-iditol -> H+ + NADH + keto-L-sorbose in the cytosol. L-IDITOL-2-DEHYDROGENASE-RXN, encoded by GLYMA.09G148100 or GLYMA.16G199200.
- NADP+ + xylitol <-> H+ + NADPH + L-XYLULOSE_c in the cytosol. L_XYLULOSE_REDUCTASE_RXN_c, no gene assigned.
- NAD + L-arabitol <-> H+ + NADH + L-XYLULOSE_c in the cytosol. L_ARABINITOL_4_DEHYDROGENASE_RXN_c, no gene assigned.
- NAD + H2O + (R)-lactaldehyde -> 2 H+ + NADH + (R)-lactate in the cytosol. LACTALDEHYDE-OXI-RXN, no gene assigned.
- NADPH + 2 ferrileghemoglobin -> H+ + NADP+ + 2 ferroleghemoglobin in the cytosol. LEGHEMOGLOBIN-REDUCTASE-RXN, encoded by GLYMA.17G037900 or GLYMA.07G232900.
- NADH + 2 ferrileghemoglobin -> NAD + H+ + 2 ferroleghemoglobin in the cytosol. LEGHEMOGLOBIN-REDUCTASE-RXN, encoded by GLYMA.17G037900 or GLYMA.07G232900.
- H2O + leukotriene A4 -> leukotriene B4 in the cytosol. LEUKOTRIENE-A4-HYDROLASE-RXN, encoded by GLYMA.20G244100.
- L-allo-threonine -> Acetaldehyde + Glycine in the cytosol. LTAA-RXN, encoded by GLYMA.03G250800 or GLYMA.20G223200 or GLYMA.10G166000.
- CoA + ATP + Linoleate -> diphosphate + AMP + linoleoyl-CoA in the peroxisome. Linoleate_ACT_x, no gene assigned.
- 8 NAD+ + 8 H2O + 8 CoA + 7 FAD + NADPH + linoleoyl-CoA -> 8 NADH + 9 acetyl-CoA + 7 FADH2 + NADP+ in the peroxisome. Linoleoyl-CoA_oxi, no gene assigned.
- maltose + maltohexaose -> beta;-D-glucose + maltoheptaose in the cytosol. MALTODEG-RXN, encoded by GLYMA.03G121100 or GLYMA.19G125800.
- NADP+ + METHYLENE-THF_c -> NADPH + 5-10-METHENYL-THF_c in the cytosol. METHYLENETHFDEHYDROG_NADP_RXN_c, encoded by GLYMA.09G262300 or GLYMA.19G209700 or GLYMA.03G065800 or GLYMA.03G212700 or GLYMA.06G316100 or GLYMA.18G229900 or GLYMA.03G000600 or GLYMA.06G315600.
- H2O + 5-10-METHENYL-THF_c -> H+ + 10-FORMYL-THF_c in the cytosol. METHENYLTHFCYCLOHYDRO_RXN_c, encoded by GLYMA.19G209700 or GLYMA.06G316100 or GLYMA.03G212700 or GLYMA.09G262300 or GLYMA.18G229900 or GLYMA.06G315600 or GLYMA.03G065800 or GLYMA.03G000600 or GLYMA.03G000600 or GLYMA.03G065800 or GLYMA.06G315600 or GLYMA.18G229900 or GLYMA.09G262300 or GLYMA.03G212700 or GLYMA.06G316100 or GLYMA.19G209700.
- (R)-methylmalonyl-CoA <-> (S)-methylmalonyl-CoA in the cytosol. METHYLMALONYL-COA-EPIM-RXN, encoded by GLYMA.13G106600 or GLYMA.17G052700.
- H2O + (2Z,4E)-2-hydroxy-6-oxonona-2,4-diene-1,9-dioate -> H+ + succinate + (2Z)-2-hydroxypenta-2,4-dienoate in the cytosol. MHPCHYDROL-RXN, encoded by GLYMA.06G057200 or GLYMA.20G025700 or GLYMA.06G140200 or GLYMA.02G116200 or GLYMA.01G058400.
- CoA + ATP + CPD-7836_x -> diphosphate + AMP + myristoyl-CoA in the peroxisome. Myristate_ACT_x, no gene assigned.
- 2 H+ + H2O + N-carbamoylsarcosine -> CO2 + ammonium + sarcosine in the cytosol. N-CARBAMOYLSARCOSINE-AMIDASE-RXN, encoded by GLYMA.08G203700.
- S-adenosyl-L-methionine + sarcosine -> H+ + S-adenosyl-L-homocysteine + dimethylglycine in the cytosol. sarcosine N-methyltransferase, encoded by GLYMA.04G100700 or GLYMA.20G026000 or GLYMA.17G152700 or GLYMA.06G102500 or GLYMA.02G189600 or GLYMA.05G070000 or GLYMA.07G226100 or GLYMA.14G174500 or GLYMA.02G115600 or GLYMA.13G089700 or GLYMA.01G057500.
- S-adenosyl-L-methionine + dimethylglycine -> H+ + S-adenosyl-L-homocysteine + glycine betaine in the cytosol. dimethylglycine N-methyltransferase, encoded by GLYMA.04G100700 or GLYMA.20G026000 or GLYMA.17G152700 or GLYMA.06G102500 or GLYMA.02G189600 or GLYMA.05G070000 or GLYMA.07G226100 or GLYMA.14G174500 or GLYMA.02G115600 or GLYMA.13G089700 or GLYMA.01G057500.
- oxygen + H2O + sarcosine -> hydrogen peroxide + formaldehyde + Glycine in the cytosol. SARCOX-RXN, encoded by GLYMA.04G076300.
- NAD + ATP -> H+ + NADP+ + ADP in the cytosol. NAD-KIN-RXN, encoded by GLYMA.12G234000 or GLYMA.13G264900 or GLYMA.04G245800 or GLYMA.12G020100 or GLYMA.13G032400 or GLYMA.11G093600 or GLYMA.14G154600 or GLYMA.06G117300.
- NAD+ + ATP -> H+ + NADP + ADP in the plastid. NAD-KIN-RXN, encoded by GLYMA.12G234000 or GLYMA.13G264900 or GLYMA.04G245800 or GLYMA.12G020100 or GLYMA.13G032400 or GLYMA.11G093600 or GLYMA.14G154600 or GLYMA.06G117300.
- NADH + ATP -> H+ + NADPH + ADP in the cytosol. NADH-KINASE-RXN, encoded by GLYMA.12G020100 or GLYMA.11G093600 or GLYMA.12G234000 or GLYMA.13G264900.
- NADH + ATP -> H+ + ADP + NADPH in the peroxisome. NADH-KINASE-RXN, encoded by GLYMA.12G020100 or GLYMA.11G093600 or GLYMA.12G234000 or GLYMA.13G264900.
- NADP+ + reduced riboflavin -> 2 H+ + NADPH + riboflavin in the cytosol. NADPH-DEHYDROGENASE-FLAVIN-RXN, encoded by GLYMA.18G297800.
- NADP+ + H2O -> H+ + NADPH + 0.5 oxygen in the cytosol. NADPHoxc_tx, no gene assigned. Closed in the default model.
- H2O + NADP -> H+ + 0.5 OXYGEN-MOLECULE_m + NADPH in the mitochondrion. NADPHoxm_tx, no gene assigned. Closed in the default model.
- H+ + 2 L-arginine + 4 OXYGEN-MOLECULE_m + 3 NADPH -> 4 H2O + 2 L-citrulline + 3 NADP + 2 NITRIC-OXIDE_m in the mitochondrion. NITRIC-OXIDE-SYNTHASE-RXN, encoded by GLYMA.19G133900 or GLYMA.11G101800 or GLYMA.03G132000 or GLYMA.09G224600 or GLYMA.12G012400.
- 3 OXYGEN-MOLECULE_m + ProtoporphyrinogenIX -> 3 hydrogen peroxide + protoporphyrin IX in the mitochondrion. PROTOPORGENOXI-RXN, encoded by GLYMA.08G173600 or GLYMA.19G087600 or GLYMA.02G007200 or GLYMA.10G138600.
- NADP + H2O -> NADPH + H+ + 0.5 oxygen in the plastid. NADPHoxp_tx, no gene assigned. Closed in the default model.
- H2O + NADP+ -> H+ + 0.5 oxygen + NADPH in the peroxisome. NADPHoxx_tx, no gene assigned. Closed in the default model.
- NAD + H2O -> 2 H+ + Beta-nicotinamide D-ribonucleotide + AMP in the cytosol. NADPYROPHOSPHAT-RXN, encoded by GLYMA.14G004300 or GLYMA.07G204200 or GLYMA.01G206900 or GLYMA.05G247400 or GLYMA.02G130900 or GLYMA.02G118100 or GLYMA.13G171900 or GLYMA.13G232600 or GLYMA.15G080100 or GLYMA.17G005700 or GLYMA.01G090900 or GLYMA.01G206800 or GLYMA.05G063100 or GLYMA.18G076500 or GLYMA.08G055800 or GLYMA.20G062000 or GLYMA.09G014200 or GLYMA.02G131100 or GLYMA.02G300500 or GLYMA.02G244100 or GLYMA.02G118300 or GLYMA.U037000 or GLYMA.13G006700 or GLYMA.14G213400 or GLYMA.06G216700 or GLYMA.02G084600 or GLYMA.08G330100 or GLYMA.09G173400 or GLYMA.17G116600 or GLYMA.05G238100 or GLYMA.05G008300 or GLYMA.14G013500 or GLYMA.08G045200 or GLYMA.15G118900 or GLYMA.17G145100 or GLYMA.18G040900 or GLYMA.11G215700 or GLYMA.07G168600 or GLYMA.11G036300 or GLYMA.07G104200.
- H+ + ATP + Beta-nicotinamide D-ribonucleotide -> NAD + diphosphate in the cytosol. 2.7.7.1-RXN, encoded by GLYMA.02G300700 or GLYMA.14G013400 or GLYMA.02G300600 or GLYMA.19G097900 or GLYMA.17G150300.
- H2O + Beta-nicotinamide D-ribonucleotide -> H+ + nicotinamide + D-ribofuranose 5-phosphate in the cytosol. NMNNUCLEOSID-RXN, no gene assigned.
- H2O + nicotinamide -> ammonium + nicotinate in the cytosol. NICOTINAMID-RXN, encoded by GLYMA.09G283200 or GLYMA.08G067600 or GLYMA.08G279200.
- H2O + nicotinamide -> H+ + ammonia + nicotinate in the cytosol. Nicotinamidase, encoded by GLYMA.08G054300 or GLYMA.10G155400 or GLYMA.08G178700 or GLYMA.18G163700 or GLYMA.05G246300 or GLYMA.05G116700 or GLYMA.20G232900 or GLYMA.15G053800.
- H2O + Beta-nicotinamide D-ribonucleotide -> phosphate + 1-(Beta-D ribofuranosyl)nicotinamide in the cytosol. RXN-5841, no gene assigned.
- H2O + 1-(Beta-D ribofuranosyl)nicotinamide -> H+ + D-ribofuranose + nicotinamide in the cytosol. nicotinamide-beta;-riboside hydrolase, no gene assigned.
- -> NH3 + H+ in the vacuole. NH4_biomass, no gene assigned. Closed in the default model.
- -> H+ + ammonia in the cytosol. NH4_tx, no gene assigned. Closed in the default model.
- H+ + L-ornithine -> CO2 + putrescine in the cytosol. ORNDECARBOX-RXN, encoded by GLYMA.06G020300 or GLYMA.04G020200.
- H+ + orotidine 5'-phosphate -> CARBON-DIOXIDE_p + UMP in the plastid. OROTPDECARB-RXN, encoded by GLYMA.20G016900 or GLYMA.17G012700 or GLYMA.13G198700 or GLYMA.15G237000 or GLYMA.11G154200 or GLYMA.20G015500.
- ATP + UMP -> ADP + UDP in the plastid. UMPKI-RXN, encoded by GLYMA.03G102700 or GLYMA.07G121000.
- CoA + ATP + oxalate -> diphosphate + AMP + oxalyl-CoA in the cytosol. OXALATE--COA-LIGASE-RXN, encoded by GLYMA.11G198300 or GLYMA.20G159300 or GLYMA.09G138100.
- H+ + oxalyl-CoA -> CO2 + formyl-CoA in the cytosol. OXALYL-COA-DECARBOXYLASE-RXN, encoded by GLYMA.06G253200 or GLYMA.18G188400 or GLYMA.03G085600 or GLYMA.14G207700 or GLYMA.02G238800.
- CoA + ATP + OLEATE-CPD_x -> diphosphate + AMP + OLEOYL-COA_x in the peroxisome. Oleate_ACT_x, no gene assigned.
- 8 NAD+ + 8 H2O + 8 CoA + 7 FAD + OLEOYL-COA_x -> 8 NADH + H+ + 9 acetyl-CoA + 7 FADH2 in the peroxisome. Oleoyl-CoA_oxi, no gene assigned.
- UDP-N-acetyl-alpha;-D-muramoyl-L-alanyl-gamma;-D-glutamyl-meso-2,6-diaminopimeloyl-D-alanyl-D-alanine + di-trans,octa-cis-undecaprenyl phosphate -> UMP + undecaprenyldiphospho-N-acetylmuramoyl-L-alanyl-gamma;-D-glutamyl-meso-2,6-diaminopimeloyl-D-alanyl-D-alanine in the cytosol. UDP-N-acetylmuramoyl-L-alanyl-D-glutamyl-meso-2,6-diaminopimelyl-D-alanyl-D-alanine:undecaprenyl-phosphate transferase, encoded by GLYMA.13G217500 or GLYMA.15G094900.
- ATP + CPD-499_x -> ADP + (R)-mevalonate diphosphate in the peroxisome. PHOSPHOMEVALONATE-KINASE-RXN, encoded by GLYMA.04G237000 or GLYMA.06G127200.
- ATP + (R)-mevalonate diphosphate -> ADP + CARBON-DIOXIDE_x + DELTA3-ISOPENTENYL-PP_x + Phosphate in the peroxisome. DIPHOSPHOMEVALONTE-DECARBOXYLASE-RXN, encoded by GLYMA.10G279800 or GLYMA.20G109900.
- DELTA3-ISOPENTENYL-PP_x <-> CPD-4211_x in the peroxisome. IPPISOM-RXN, encoded by GLYMA.13G072500 or GLYMA.09G250200 or GLYMA.18G242300.
- N-(5-phosphoribosyl)-anthranilate <-> 1-(o-carboxyphenylamino)-1'-deoxyribulose 5'-phosphate in the plastid. PRAISOM-RXN, encoded by GLYMA.18G026400 or GLYMA.11G230900.
- H+ + 1-(o-carboxyphenylamino)-1'-deoxyribulose 5'-phosphate -> CARBON-DIOXIDE_p + H2O + (1S,2R)-1-C-(indol-3-yl)glycerol 3-phosphate in the plastid. IGPSYN-RXN, encoded by GLYMA.02G259000 or GLYMA.14G053300.
- (1S,2R)-1-C-(indol-3-yl)glycerol 3-phosphate -> D-glyceraldehyde 3-phosphate + indole in the plastid. RXN0-2381, encoded by GLYMA.19G042400 or GLYMA.08G312300 or GLYMA.13G049500 or GLYMA.18G102800 or GLYMA.11G003500 or GLYMA.09G101000 or GLYMA.03G158400 or GLYMA.19G160800.
- prostaglandin-H2 <-> prostaglandin E2 in the cytosol. PROSTAGLANDIN-E-SYNTHASE-RXN, encoded by GLYMA.06G023100 or GLYMA.15G225100 or GLYMA.04G023200 or GLYMA.07G102200 or GLYMA.09G177000.
- NAD + prostaglandin E2 -> H+ + NADH + (5Z)-(15S)-11-alpha;-hydroxy-9,15-dioxoprosta-13-enoate in the cytosol. 1.1.1.141-RXN, encoded by GLYMA.02G133500 or GLYMA.U043300.
- ATP + D-ribose 5-phosphate -> H+ + AMP + 5-phospho-alpha;-D-ribose 1-diphosphate in the cytosol. PRPPSYN-RXN, encoded by GLYMA.01G026800 or GLYMA.17G153200 or GLYMA.18G107000 or GLYMA.05G070500 or GLYMA.02G038000 or GLYMA.07G122000 or GLYMA.03G100800 or GLYMA.08G309300.
- ATP + pseudouridine -> H+ + ADP + pseudouridine 5'-phosphate in the cytosol. PSEUDOURIDINE-KINASE-RXN, encoded by GLYMA.20G019800.
- H2O + pseudouridine 5'-phosphate -> uracil + D-ribofuranose 5-phosphate in the cytosol. RXN0-5398, encoded by GLYMA.10G220000 or GLYMA.02G202300 or GLYMA.20G171700 or GLYMA.02G233500 or GLYMA.17G075500 or GLYMA.02G233600 or GLYMA.U039500 or GLYMA.09G002700.
- NAD + NADPH -> NADH + NADP+ in the cytosol. PYRNUTRANSHYDROGEN-RXN, no gene assigned.
- 2 H+ + NADPH + (S)-1-pyrroline-5-carboxylate -> NADP+ + L-proline in the cytosol. PYRROLINECARBREDUCT-RXN, encoded by GLYMA.19G131500 or GLYMA.03G129100.
- H+ + ATP + PRO-tRNAs_c + L-proline -> diphosphate + AMP + L-prolyl-tRNApro in the cytosol. PROLINE--TRNA-LIGASE-RXN, encoded by GLYMA.06G111200 or GLYMA.10G125700 or GLYMA.14G147200 or GLYMA.14G153800 or GLYMA.19G221400 or GLYMA.09G133200 or GLYMA.03G224500 or GLYMA.16G179800.
- L-prolyl-tRNApro + Protein-polymerisation-cost_c + Protein-processing-cost_c + Protein-tranlocation-cost_c -> PRO-tRNAs_c in the cytosol. pPRO_biomass, no gene assigned.
- NADPH + 2 H+ + (S)-1-pyrroline-5-carboxylate -> NADP + L-Proline in the plastid. PYRROLINECARBREDUCT-RXN, encoded by GLYMA.19G131500 or GLYMA.03G129100.
- 2 H+ + NADH + (S)-1-pyrroline-5-carboxylate -> NAD + L-proline in the cytosol. PYRROLINECARBREDUCT-RXN, encoded by GLYMA.19G131500 or GLYMA.03G129100.
- 2 H+ + NADH + (S)-1-pyrroline-5-carboxylate -> NAD+ + L-Proline in the plastid. PYRROLINECARBREDUCT-RXN, encoded by GLYMA.19G131500 or GLYMA.03G129100.
- CoA + ATP + Palmitate -> diphosphate + AMP + PALMITYL-COA_x in the peroxisome. Palmitate_ACT_x, no gene assigned.
- 2 H2O + 2 GTP -> 2 H+ + 2 phosphate + 2 GDP + Protein-polymerisation-cost_c in the cytosol. Protein_Polymerisation_c, no gene assigned.
- L-histidyl-tRNAhis + Protein-polymerisation-cost_c + Protein-processing-cost_c + Protein-tranlocation-cost_c -> HIS-tRNAs_c in the cytosol. pHIS_biomass, no gene assigned.
- H+ + ATP + L-histidine + HIS-tRNAs_c -> diphosphate + AMP + L-histidyl-tRNAhis in the cytosol. HISTIDINE--TRNA-LIGASE-RXN, encoded by GLYMA.02G188100 or GLYMA.03G183400 or GLYMA.05G234900 or GLYMA.10G175700 or GLYMA.08G042400.
- L-isoleucyl-tRNAile + Protein-polymerisation-cost_c + Protein-processing-cost_c + Protein-tranlocation-cost_c -> ILE-tRNAs_c in the cytosol. pILE_biomass, no gene assigned.
- H+ + L-Isoleucine + ATP + ILE-tRNAs_c -> diphosphate + AMP + L-isoleucyl-tRNAile in the cytosol. ISOLEUCINE--TRNA-LIGASE-RXN, encoded by GLYMA.12G020700 or GLYMA.11G094300 or GLYMA.17G026600.
- L-lysyl-tRNAlys + Protein-polymerisation-cost_c + Protein-processing-cost_c + Protein-tranlocation-cost_c -> LYS-tRNAs_c in the cytosol. pLYS_biomass, no gene assigned.
- H+ + L-lysine + ATP + LYS-tRNAs_c -> diphosphate + AMP + L-lysyl-tRNAlys in the cytosol. LYSINE--TRNA-LIGASE-RXN, encoded by GLYMA.20G064100 or GLYMA.17G158700 or GLYMA.11G210700 or GLYMA.10G069800 or GLYMA.17G028300 or GLYMA.07G245700 or GLYMA.03G109000.
- Protein-polymerisation-cost_c + Protein-processing-cost_c + Protein-tranlocation-cost_c + L-seryl-tRNAser -> SER-tRNAs_c in the cytosol. pSER_biomass, no gene assigned.
- H+ + ATP + L-Serine + SER-tRNAs_c -> diphosphate + AMP + L-seryl-tRNAser in the cytosol. SERINE--TRNA-LIGASE-RXN, encoded by GLYMA.20G233300 or GLYMA.06G101300 or GLYMA.04G099400 or GLYMA.10G155000.
- Protein-polymerisation-cost_c + Protein-processing-cost_c + Protein-tranlocation-cost_c + L-threonyl-tRNAthr -> THR-tRNAs_c in the cytosol. pTHR_biomass, no gene assigned.
- H+ + ATP + L-Threonine + THR-tRNAs_c -> diphosphate + AMP + L-threonyl-tRNAthr in the cytosol. THREONINE--TRNA-LIGASE-RXN, encoded by GLYMA.13G024000 or GLYMA.02G032800 or GLYMA.13G023900 or GLYMA.01G032500 or GLYMA.19G191200.
- Protein-polymerisation-cost_c + Protein-processing-cost_c + Protein-tranlocation-cost_c + L-valyl-tRNAval -> VAL-tRNAs_c in the cytosol. pVAL_biomass, no gene assigned.
- H+ + L-Valine + ATP + VAL-tRNAs_c -> diphosphate + AMP + L-valyl-tRNAval in the cytosol. VALINE--TRNA-LIGASE-RXN, encoded by GLYMA.18G051300 or GLYMA.17G187000 or GLYMA.17G186800 or GLYMA.17G186900 or GLYMA.10G239500 or GLYMA.20G155000.
- 0.306 H2O + 0.306 ATP -> 0.306 H+ + 0.306 phosphate + 0.306 ADP + Protein-processing-cost_c in the cytosol. Protein_Processing_c, no gene assigned.
- 1.445 H2O + 1.445 ATP -> 1.445 H+ + 1.445 phosphate + 1.445 ADP + Protein-tranlocation-cost_c in the cytosol. Protein_Translocation_c, no gene assigned.
- hexulose 6-phosphate -> beta;-D-fructofuranose 6-phosphate in the cytosol. R12-RXN, encoded by GLYMA.20G157100 or GLYMA.10G237500 or GLYMA.08G083700 or GLYMA.05G129100.
- H+ + H2O + N-isopropylammelide -> cyanurate + isopropylamine in the cytosol. R123-RXN, encoded by GLYMA.06G310300.
- NAD + H2O + octanal -> 2 H+ + NADH + octanoate in the cytosol. 1-octanal dehydrogenase (NAD+), no gene assigned.
- CoA + ATP + octanoate -> diphosphate + AMP + octanoyl-CoA in the cytosol. octanoyl-CoA ligase, no gene assigned.
- oxygen + octanoyl-CoA -> hydrogen peroxide + trans-oct-2-enoyl-CoA in the cytosol. RXN-12669, no gene assigned.
- NAD + 2-hydroxy-cyclohexane-1-carbonyl-CoA -> H+ + NADH + 2-ketocyclohexane-1-carbonyl-CoA in the cytosol. R267-RXN, encoded by GLYMA.17G176200.
- H+ + hydrogen carbonate + cyanate -> CO2 + carbamate in the cytosol. cyanase, encoded by GLYMA.10G005200.
- 2 H+ + carbamate -> CO2 + ammonium in the cytosol. cyanase, no gene assigned.
- oxygen + (S)-reticuline -> H+ + hydrogen peroxide + (S)-scoulerine in the cytosol. RETICULINE-OXIDASE-RXN, encoded by GLYMA.10G177100 or GLYMA.20G213100.
- ATP + alpha;-D-ribofuranose -> H+ + ADP + alpha;-D-ribose 5-phosphate in the cytosol. RIBOKIN-RXN, encoded by GLYMA.15G240800 or GLYMA.13G263400 or GLYMA.13G263300 or GLYMA.03G169400 or GLYMA.13G128300 or GLYMA.10G041400.
- alpha;-D-ribose 5-phosphate <-> keto-D-ribose 5-phosphate in the cytosol. RXN-14997, no gene assigned.
- beta;-D-ribose 5-phosphate <-> keto-D-ribose 5-phosphate in the cytosol. RXN-15346, no gene assigned.
- alpha;-D-ribose 5-phosphate <-> beta;-D-ribose 5-phosphate in the cytosol. RXN-15345, no gene assigned.
- 0.4 H2O + 0.4 ATP -> 0.4 H+ + 0.4 phosphate + 0.4 ADP + RNA-processing-cost_c in the cytosol. RNA_Processing_c, no gene assigned.
- NAD + H2O + 2-amino-3,7-dideoxy-D-threo-hept-6-ulosonate -> H+ + NADH + ammonium + 3-dehydroquinate in the cytosol. 3-dehydroquinate synthase II, encoded by GLYMA.19G020800 or GLYMA.13G064100.
- NADP+ + a (R)-3-hydroxycerotoyl-[acp] -> H+ + NADPH + a 3-oxo-cerotoyl-[acp] in the cytosol. RXN-10060, no gene assigned.
- a (R)-3-hydroxycerotoyl-[acp] -> H2O + a trans-hexacos-2-enoyl-[acp] in the cytosol. 3-hydroxycerotyl-[acp] dehydrase, no gene assigned.
- NAD + a cerotoyl-[acp] -> H+ + NADH + a trans-hexacos-2-enoyl-[acp] in the cytosol. trans-hexacos-2-enoyl-[acp] reductase, no gene assigned.
- ATP + isopentenyl phosphate -> ADP + DELTA3-ISOPENTENYL-PP_c in the cytosol. RXN-10068, encoded by GLYMA.20G046800 or GLYMA.02G112200.
- DELTA3-ISOPENTENYL-PP_c + geranyl diphosphate -> (2E,6E)-farnesyl diphosphate + diphosphate in the cytosol. FPPSYN-RXN, encoded by GLYMA.09G015600 or GLYMA.20G047100 or GLYMA.04G177500 or GLYMA.15G121400 or GLYMA.11G197200.
- CPD-4211_c + DELTA3-ISOPENTENYL-PP_c -> diphosphate + geranyl diphosphate in the cytosol. GPPSYN-RXN, encoded by GLYMA.11G151600 or GLYMA.09G015600 or GLYMA.02G171800 or GLYMA.05G100400 or GLYMA.17G166000 or GLYMA.20G047100 or GLYMA.04G177500 or GLYMA.15G121400 or GLYMA.11G197200.
- geranyl diphosphate -> diphosphate + (E)-beta;-ocimene in the cytosol. RXN-5109, encoded by GLYMA.12G102000 or GLYMA.06G302200.
- geranyl diphosphate -> diphosphate + tricyclene in the cytosol. RXN-5121, encoded by GLYMA.12G102000 or GLYMA.06G302200.
- H2O + geranyl diphosphate -> diphosphate + geraniol in the cytosol. RXN-8618, encoded by GLYMA.12G197400 or GLYMA.13G304500 or GLYMA.12G197500.
- NADP+ + geraniol -> H+ + NADPH + geranial in the cytosol. GERANIOL-DEHYDROGENASE-RXN, encoded by GLYMA.13G255300 or GLYMA.15G059500.
- geranial <-> neral in the cytosol. RXN-9193, no gene assigned.
- ATP + geraniol -> H+ + ADP + geranyl monophosphate in the cytosol. RXN-12307, encoded by GLYMA.18G059900.
- H+ + NADPH + oxygen + geraniol -> NADP+ + H2O + (6E)-8-hydroxygeraniol in the cytosol. RXN-8197, encoded by GLYMA.18G223200 or GLYMA.09G076700 or GLYMA.13G265300 or GLYMA.20G148000 or GLYMA.20G147900 or GLYMA.12G160900 or GLYMA.10G200800 or GLYMA.11G108300 or GLYMA.U000100 or GLYMA.18G223000 or GLYMA.10G203500 or GLYMA.18G222900 or GLYMA.09G282300 or GLYMA.03G021200 or GLYMA.07G083000 or GLYMA.20G189600 or GLYMA.18G223100 or GLYMA.09G267300.
- 7 DELTA3-ISOPENTENYL-PP_c + geranyl diphosphate -> 7 diphosphate + all-trans-nonaprenyl diphosphate in the cytosol. TRANS-OCTAPRENYLTRANSTRANSFERASE-RXN, encoded by GLYMA.15G243100 or GLYMA.13G262200.
- DELTA3-ISOPENTENYL-PP_c <-> CPD-4211_c in the cytosol. IPPISOM-RXN, encoded by GLYMA.13G072500 or GLYMA.09G250200 or GLYMA.18G242300.
- CPD-4211_c -> diphosphate + isoprene in the cytosol. 4.2.3.27-RXN, encoded by GLYMA.12G101700 or GLYMA.10G297200 or GLYMA.13G304700 or GLYMA.20G248300 or GLYMA.13G304600 or GLYMA.20G074400 or GLYMA.09G122500 or GLYMA.13G304800.
- H+ + ATP + CPD-4211_c -> diphosphate + N6-(delta;2-isopentenyl)-adenosine 5'-triphosphate in the cytosol. RXN-4303, encoded by GLYMA.17G017400 or GLYMA.03G151800 or GLYMA.08G364900 or GLYMA.15G103800 or GLYMA.02G148600 or GLYMA.10G273500 or GLYMA.07G256700 or GLYMA.19G154400 or GLYMA.10G025300 or GLYMA.20G116500 or GLYMA.18G297300 or GLYMA.17G045700 or GLYMA.13G209100.
- ADP + CPD-4211_c -> diphosphate + N6-(delta;2-isopentenyl)-adenosine 5'-diphosphate in the cytosol. RXN-4305, encoded by GLYMA.17G017400 or GLYMA.03G151800 or GLYMA.08G364900 or GLYMA.15G103800 or GLYMA.02G148600 or GLYMA.10G273500 or GLYMA.07G256700 or GLYMA.19G154400 or GLYMA.10G025300 or GLYMA.20G116500 or GLYMA.18G297300 or GLYMA.17G045700 or GLYMA.13G209100.
- AMP + CPD-4211_c -> diphosphate + N6-(delta;2-isopentenyl)-adenosine 5'-monophosphate in the cytosol. RXN-4307, encoded by GLYMA.17G045700 or GLYMA.13G209100 or GLYMA.10G025300 or GLYMA.19G154400 or GLYMA.03G151800 or GLYMA.15G103800 or GLYMA.08G364900 or GLYMA.10G273500 or GLYMA.18G297300 or GLYMA.20G116500 or GLYMA.02G148600 or GLYMA.07G256700 or GLYMA.17G017400.
- H2O + N6-(delta;2-isopentenyl)-adenosine 5'-monophosphate -> D-ribofuranose 5-phosphate + N6-dimethylallyladenine in the cytosol. N6-(delta;2-isopentenyl)-adenosine 5'-monophosphate phosphoribohydrolase, encoded by GLYMA.14G099500 or GLYMA.10G089000 or GLYMA.04G052600 or GLYMA.12G076700 or GLYMA.16G109500 or GLYMA.17G227200 or GLYMA.03G200800 or GLYMA.13G140900 or GLYMA.19G182100 or GLYMA.13G324700 or GLYMA.02G198300 or GLYMA.10G078500 or GLYMA.19G198400 or GLYMA.11G145100 or GLYMA.09G229100 or GLYMA.06G025200 or GLYMA.14G097200 or GLYMA.14G218100 or GLYMA.04G025100 or GLYMA.10G053800 or GLYMA.12G174900 or GLYMA.17G257200 or GLYMA.03G181300 or GLYMA.06G053000.
- H+ + H2O + FAD + N6-dimethylallyladenine -> 3-methyl-2-butenal + adenine + FADH2 in the cytosol. RXN-4621, encoded by GLYMA.15G170300 or GLYMA.13G104600 or GLYMA.09G063700 or GLYMA.09G063900 or GLYMA.19G135100 or GLYMA.03G133300 or GLYMA.17G054600 or GLYMA.09G063500 or GLYMA.17G054500 or GLYMA.13G104700.
- CPD-4211_c + dalbergioidin -> diphosphate + kievitone in the cytosol. RXN-7225, no gene assigned.
- CPD-4211_c + 2'-hydroxygenistein -> diphosphate + 2,3-dehydrokievitone in the cytosol. RXN-7226, no gene assigned.
- H+ + NADPH + 2,3-dehydrokievitone -> NADP+ + kievitone in the cytosol. RXN-7227, no gene assigned.
- geranylgeranyl diphosphate + 5 DELTA3-ISOPENTENYL-PP_c -> 5 diphosphate + all-trans-nonaprenyl diphosphate in the cytosol. RXN-11486, encoded by GLYMA.17G166000 or GLYMA.02G171800 or GLYMA.05G100400 or GLYMA.11G151600 or GLYMA.13G262200 or GLYMA.15G243100.
- geranylgeranyl diphosphate + DELTA3-ISOPENTENYL-PP_c -> diphosphate + geranylfarnesyl diphosphate in the cytosol. RXN-8813, encoded by GLYMA.13G262200 or GLYMA.15G243100.
- oxygen + H2O + norspermine -> hydrogen peroxide + 3-aminopropanal + norspermidine in the cytosol. RXN-10464, encoded by GLYMA.02G018800 or GLYMA.10G090700 or GLYMA.09G227500 or GLYMA.15G276500.
- 3 NADP+ + phytyl diphosphate -> 3 H+ + 3 NADPH + geranylgeranyl diphosphate in the cytosol. RXN-10625, encoded by GLYMA.02G273800 or GLYMA.17G100700 or GLYMA.05G026200.
- 2 geranylgeranyl diphosphate -> diphosphate + prephytoene diphosphate in the cytosol. phytoene synthase, encoded by GLYMA.18G000600 or GLYMA.02G283400 or GLYMA.11G256400 or GLYMA.14G209700 or GLYMA.02G240200 or GLYMA.08G306200 or GLYMA.18G111900 or GLYMA.18G121500 or GLYMA.14G031200.
- prephytoene diphosphate -> diphosphate + 15-cis-phytoene in the cytosol. phytoene synthase, encoded by GLYMA.18G000600 or GLYMA.02G283400 or GLYMA.11G256400 or GLYMA.14G209700 or GLYMA.02G240200 or GLYMA.08G306200 or GLYMA.18G111900 or GLYMA.18G121500 or GLYMA.14G031200.
- 15-cis-phytoene + 2 a plastoquinone -> 9,15,9'-tri-cis-zeta;-carotene + 2 a plastoquinol in the cytosol. RXN-11355, encoded by GLYMA.11G253000 or GLYMA.18G003900 or GLYMA.05G120300.
- 9,15,9'-tri-cis-zeta;-carotene -> 9,9'-di-cis-zeta;-carotene in the cytosol. RXN-11354, encoded by GLYMA.11G252500 or GLYMA.18G004400.
- 15-cis-phytoene + a plastoquinone -> a plastoquinol + 15,9'-di-cis-phytofluene in the cytosol. 15-cis-phytoene desaturase, encoded by GLYMA.11G253000 or GLYMA.18G003900 or GLYMA.05G120300.
- a plastoquinone + 15,9'-di-cis-phytofluene -> 9,15,9'-tri-cis-zeta;-carotene + a plastoquinol in the cytosol. 15-cis-phytoene desaturase, encoded by GLYMA.11G253000 or GLYMA.18G003900 or GLYMA.05G120300.
- geranylgeranyl diphosphate + sn-glycerol 1-phosphate -> diphosphate + 3-(O-geranylgeranyl)-sn-glycerol 1-phosphate in the cytosol. 2.5.1.41-RXN, encoded by GLYMA.14G147300.
- geranylgeranyl diphosphate -> (-)-ent-copalyl diphosphate in the cytosol. 5.5.1.13-RXN, encoded by GLYMA.03G154400 or GLYMA.19G157000 or GLYMA.03G154700 or GLYMA.03G154500 or GLYMA.19G156800.
- (-)-ent-copalyl diphosphate -> ent-kaurene + diphosphate in the cytosol. 4.2.3.19-RXN, encoded by GLYMA.08G163900 or GLYMA.02G136000 or GLYMA.07G208900 or GLYMA.04G244200 or GLYMA.04G211100 or GLYMA.14G157400 or GLYMA.15G263300 or GLYMA.06G155000 or GLYMA.13G035600 or GLYMA.06G119100.
- H+ + NADPH + oxygen + ent-kaurene -> NADP+ + H2O + ent-kaurenol in the cytosol. ent-kaurene 19-hydroxylase, encoded by GLYMA.03G154900 or GLYMA.15G002200 or GLYMA.13G371400.
- H+ + NADPH + oxygen + ent-kaurenol -> NADP+ + 2 H2O + ent-kaurenal in the cytosol. ent-kaurenol 19-dehydrogenase, encoded by GLYMA.03G154900 or GLYMA.15G002200 or GLYMA.13G371400.
- NADPH + oxygen + ent-kaurenal -> NADP+ + H2O + ent-kaur-16-en-19-oate in the cytosol. ent-kaurenal 19-hydroxylase, encoded by GLYMA.03G154900 or GLYMA.15G002200 or GLYMA.13G371400.
- H+ + NADPH + oxygen + ent-kaur-16-en-19-oate -> NADP+ + H2O + ent-7alpha;-hydroxykaur-16-en-19-oate in the cytosol. ent-kaurenoate monooxygenase, encoded by GLYMA.15G135200 or GLYMA.09G029400.
- H+ + NADPH + oxygen + ent-7alpha;-hydroxykaur-16-en-19-oate -> NADP+ + 2 H2O + gibberellin A12-aldehyde in the cytosol. ent-7alpha;-hydroxykaur-16-en-19-oate monooxygenase, encoded by GLYMA.15G135200 or GLYMA.09G029400.
- H+ + NADPH + oxygen + gibberellin A12-aldehyde -> NADP+ + H2O + gibberellin A14-aldehyde in the cytosol. RXN-6545, encoded by GLYMA.07G015900.
- NADPH + oxygen + gibberellin A12-aldehyde -> NADP+ + H2O + gibberellin A12 in the cytosol. GA12-aldehyde monooxygenase, encoded by GLYMA.15G135200 or GLYMA.09G029400.
- H+ + NADPH + oxygen + gibberellin A12 -> NADP+ + H2O + 16alpha;, 17-epoxy gibberellin A12 in the cytosol. RXN-11387, encoded by GLYMA.18G218600 or GLYMA.11G201300 or GLYMA.03G106600 or GLYMA.18G218400.
- H+ + NADH + oxygen + gibberellin A12 -> NAD + H2O + 16alpha;, 17-epoxy gibberellin A12 in the cytosol. RXN-11387, encoded by GLYMA.18G218600 or GLYMA.11G201300 or GLYMA.03G106600 or GLYMA.18G218400.
- 2 H+ + 3 NADPH + 3 oxygen + ent-kaur-16-en-19-oate -> 3 NADP+ + 4 H2O + gibberellin A12 in the cytosol. RXN-13189, encoded by GLYMA.15G135200 or GLYMA.09G029400.
- 2 H+ + 3 NADPH + 3 oxygen + ent-kaurene -> 3 NADP+ + 4 H2O + ent-kaur-16-en-19-oate in the cytosol. RXN-13190, encoded by GLYMA.03G154900 or GLYMA.15G002200 or GLYMA.13G371400.
- NAD + 10-hydroxy-alpha;-humulene -> H+ + NADH + zerumbone in the cytosol. RXN-10629, encoded by GLYMA.03G208700.
- NADP+ + a 3R-hydroxy cis delta;9-hexadecenoyl-[acp] -> H+ + NADPH + a 3-oxo-cis-delta;9-hexadecenoyl-[acp] in the cytosol. RXN-10659, no gene assigned.
- H2O + a myristoyl-[acp] -> H+ + a holo-[acyl-carrier protein] + myristate in the cytosol. myristoyl-ACP hydrolase activity, encoded by GLYMA.03G002300.
- H+ + NADPH + oxygen -> NADP+ + hydrogen peroxide in the cytosol. RXN-10745, encoded by GLYMA.20G029600 or GLYMA.08G018900 or GLYMA.07G130800 or GLYMA.08G005900 or GLYMA.05G198700 or GLYMA.06G162300 or GLYMA.03G236300 or GLYMA.05G212500 or GLYMA.11G020700 or GLYMA.19G233900 or GLYMA.20G236200 or GLYMA.09G073200 or GLYMA.04G203200 or GLYMA.10G152200 or GLYMA.01G222700 or GLYMA.15G182000 or GLYMA.05G021100 or GLYMA.17G078300.